Nitrotoluene degradation in Streptococcus mitis
Subsystem of 28037.232 (emmamglass/Bacterial_Pathogens_GENRE_Database), a genome-scale metabolic model of Streptococcus mitis. It holds 4 reactions and 2 genes.
The model file names no subsystems; reactions are grouped by the subsystem or pathway that their identifiers have in BiGG, VMH, KEGG or MetaCyc, so a group may be only a fragment of its pathway.
Identifiers like ccyn:CGC48_05255 are KEGG genes, often of other species, which seem to stand in for this genome's matching genes.

1. rxn07804 (rxn07804_c), EC 1.-.-.-
   Trinitrotoluene + 2 NADPH + 2 H+ <=> 4-Hydroxylamino-2,6-dinitrotoluene + H2O + 2 NADP  (cytosol)
   Genes: ccyn:CGC48_05255

2. rxn07807 (rxn07807_c), EC 1.-.-.-
   2 NADH + 2 H+ + Trinitrotoluene <=> H2O + 2 NAD + 4-Hydroxylamino-2,6-dinitrotoluene  (cytosol)
   Genes: ccyn:CGC48_05255

3. rxn07832 (rxn07832_c), EC 1.-.-.-
   2 NADH + 2 H+ + Trinitrotoluene <=> 2-Hydroxylamino-4,6-dinitrotoluene + H2O + 2 NAD  (cytosol)
   Genes: ccyn:CGC48_05255

4. R09233 (rxn16095_c), EC 1.14.12.-, 1.14.12.24
   2,4-DNT + NADH + O2 + H+ <=> 4-Methyl-5-nitrocatechol + NAD + Nitrite  (cytosol)
   Genes: alt:ambt_18035

Genes: ccyn:CGC48_05255, alt:ambt_18035